One subsystem of Path2Models BMID000000140909, a genome-scale metabolic model of Pseudomonas aeruginosa (strain ATCC 15692 / PAO1 / 1C / PRS 101 / LMG 12228): 19 reactions and 27 genes.
The model assigns no subsystems; reactions are grouped by the KEGG pathway of their KEGG reaction, so a group may be only a fragment of its pathway. Arrows are two-way because the pipeline did not curate directions.

1. D-glycero-beta-D-manno-heptose-7-phosphate aldose-ketose-isomerase, EC 5.3.1.28
   sedoheptulose 7-phosphate(2-) ⇌ D-glycero-beta-D-manno-heptose 7-phosphate  (intracellular)
   Genes: PA4425
   KEGG R05645

2. ATP:D-glycero-beta-D-manno-heptose 7-phosphate 1-phosphotransferase, EC 2.7.1.167
   H(+) + D-glycero-beta-D-manno-heptose 1,7-bisphosphate + ADP ⇌ D-glycero-beta-D-manno-heptose 7-phosphate + ATP  (intracellular)
   Genes: rfaE
   KEGG R05646

3. D-glycero-beta-D-manno-heptose 1,7-bisphosphate 7-phosphohydrolase, EC 3.1.3.82
   D-glycero-beta-D-manno-heptose 1,7-bisphosphate + H2O ⇌ D-glycero-beta-D-manno-heptose 1-phosphate + phosphate  (intracellular)
   Genes: PA0006 or MetaCyc_GCXG_185_MONOMER
   KEGG R05647

4. ATP:D-glycero-beta-D-manno-heptose 1-phosphate adenylyltransferase, EC 2.7.7.70
   H(+) + D-glycero-beta-D-manno-heptose 1-phosphate + ATP ⇌ diphosphate(3-) + ADP-D-glycero-D-manno-heptose(2-)  (intracellular)
   Genes: rfaE
   KEGG R05644

5. ADP-D-glycero-D-manno-heptose 6-epimerase, EC 5.1.3.20
   ADP-D-glycero-D-manno-heptose(2-) ⇌ ADP-L-glycero-beta-D-manno-heptose  (intracellular)
   Genes: rfaD or MetaCyc_GCXG_3575_MONOMER
   KEGG R05176

6. CTP:3-deoxy-D-manno-octulosonate cytidylyltransferase, EC 2.7.7.38
   H(+) + diphosphate(3-) + CMP-3-deoxy-D-manno-octulosonate ⇌ CTP(3-) + 3-deoxy-D-manno-octulosonate  (intracellular)
   Genes: kdsB or MetaCyc_GCXG_3204_MONOMER
   KEGG R03351

7. 3-Deoxy-D-manno-octulosonate-8-phosphate 8-phosphohydrolase, EC 3.1.3.45
   phosphate + 3-deoxy-D-manno-octulosonate ⇌ 8-phosphonato-3-deoxy-D-manno-oct-2-ulosonate(3-) + H2O  (intracellular)
   Genes: PA4458
   KEGG R03350

8. phosphoenolpyruvate:D-arabinose-5-phosphate C-(1-carboxyvinyl)transferase (phosphate-hydrolysing, 2-carboxy-2-oxoethyl-forming), EC 2.5.1.55, 4.1.2.16
   D-arabinose 5-phosphate + H2O + phosphoenolpyruvate ⇌ 8-phosphonato-3-deoxy-D-manno-oct-2-ulosonate(3-) + phosphate  (intracellular)
   Genes: kdsA or MetaCyc_GCXG_3877_MONOMER
   KEGG R03254

9. R05146, EC 2.3.1.-
   (KDO)2-(lauroyl)-lipid IVA + holo-[acyl-carrier protein] ⇌ a dodecanoyl-[acp] + (KDO)2-lipid IVA  (intracellular)
   Genes: PA0011 or PA3242 or MetaCyc_GCXG_190_MONOMER or MetaCyc_GCXG_3476_MONOMER
   KEGG R05146

10. CMP-3-deoxy-D-manno-oct-2-ulosonate:(KDO)-lipid IVA 3-deoxy-D-manno-oct-2-ulosonate transferase, EC 2.4.99.13
   H(+) + CMP + (KDO)2-lipid IVA ⇌ (KDO)-lipid IVA + CMP-3-deoxy-D-manno-octulosonate  (intracellular)
   Genes: waaA
   KEGG R05074, R06285

11. CMP-3-deoxy-D-manno-oct-2-ulosonate:lipid IVA 3-deoxy-D-manno-oct-2-ulosonate transferase, EC 2.4.99.12
   H(+) + (KDO)-lipid IVA + CMP ⇌ lipid IVA(4-) + CMP-3-deoxy-D-manno-octulosonate  (intracellular)
   Genes: waaA or MetaCyc_GCXG_5268_MONOMER
   KEGG R04658

12. ATP:2,3,2',3'-tetrakis(3-hydroxytetradecanoyl)-D-glucosaminyl-beta-D-1,6-glucosaminyl-alpha-phosphate 4-O'-phosphotransferase, EC 2.7.1.130
   H(+) + lipid IVA(4-) + ADP ⇌ lipid A disaccharide + ATP  (intracellular)
   Genes: lpxK or MetaCyc_GCXG_3206_MONOMER
   KEGG R04657

13. UDP-2,3-bis(3-hydroxytetradecanoyl)glucosamine:2,3-bis-(3-hydroxytetradecanoyl)-alpha-D-glucosaminyl-1-phosphate 2,3-bis(3-hydroxytetradecanoyl)-glucosaminyltransferase, EC 2.4.1.182
   H(+) + lipid A disaccharide + UDP ⇌ UDP-2,3-bis(3-hydroxytetradecanoyl)-D-glucosamine(2-) + lipid X(2-)  (intracellular)
   Genes: lpxB or MetaCyc_GCXG_3884_MONOMER
   KEGG R04606

14. UDP-2,3-bis[(3R)-3-hydroxymyristoyl]-alpha-D-glucosamine 2,3-bis[(3R)-3-hydroxymyristoyl]-beta-D-glucosaminyl 1-phosphate phosphohydrolase, EC 3.6.1.54
   2 H(+) + lipid X(2-) + UMP(2-) ⇌ UDP-2,3-bis(3-hydroxytetradecanoyl)-D-glucosamine(2-) + H2O  (intracellular)
   Genes: PA1792 or MetaCyc_GCXG_2000_MONOMER
   KEGG R04549

15. (3R)-3-hydroxymyristoyl-[acyl-carrier protein]:UDP-3-O-[(3R)-3-hydroxymyristoyl]-alpha-D-glucosamine N-acetyltransferase, EC 2.3.1.191
   UDP-2,3-bis(3-hydroxytetradecanoyl)-D-glucosamine(2-) + holo-[acyl-carrier protein] ⇌ (3R)-3-Hydroxytetradecanoyl-[acyl-carrier protein] + UDP-3-O-[(3R)-3-hydroxytetradecanoyl]-D-glucosamine(1-)  (intracellular)
   Genes: lpxD
   KEGG R04550

16. (R)-3-Hydroxytetradecanoly-[acyl-carrier-protein]:UDP-N-acetyl-glucosamine 3-O-(3-hydroxytetradecanoyl)transferase, EC 2.3.1.129
   UDP-3-O-[(3R)-3-hydroxytetradecanoyl]-N-acetyl-alpha-D-glucosamine + holo-[acyl-carrier protein] ⇌ (3R)-3-Hydroxytetradecanoyl-[acyl-carrier protein] + UDP-N-acetyl-alpha-D-glucosamine(2-)  (intracellular)
   Genes: lpxA
   KEGG R04567

17. UDP-3-O-[(3R)-3-hydroxymyristoyl]-N-acetylglucosamine amidohydrolase, EC 3.5.1.108
   H2O + UDP-3-O-[(3R)-3-hydroxytetradecanoyl]-N-acetyl-alpha-D-glucosamine ⇌ UDP-3-O-[(3R)-3-hydroxytetradecanoyl]-D-glucosamine(1-) + acetate  (intracellular)
   Genes: lpxC or MetaCyc_GCXG_4659_MONOMER
   KEGG R04587

18. D-glycero-alpha-D-manno-heptose 1,7-bisphosphate 7-phosphohydrolase, EC 3.1.3.83
   H2O + D-glycero-alpha-D-manno-heptose 1,7-bisphosphate ⇌ D-glycero-alpha-D-manno-heptose 1-phosphate + phosphate  (intracellular)
   Genes: PA0006
   KEGG R09771

19. D-glycero-alpha-D-manno-heptose 7-phosphate aldose-ketose-isomerase, EC 5.3.1.28
   sedoheptulose 7-phosphate(2-) ⇌ D-glycero-alpha-D-manno-heptose 7-phosphate  (intracellular)
   Genes: PA4425
   KEGG R09769

Subsystem: Lipopolysaccharide biosynthesis